Thiamine metabolism in an organism or community that the file does not name
Subsystem of SRR9220141.asm1 (Gibbons-Lab/2021_microbiome_course_data), a genome-scale metabolic model of an organism or community that the file does not name. It holds 3 reactions and 2 genes.
The model file names no subsystems; reactions are grouped by the subsystem or pathway that their identifiers have in BiGG, VMH, KEGG or MetaCyc, so a group may be only a fragment of its pathway.

- H2O + Thiamin monophosphate → Phosphate + Thiamin in the cytosol. Thiamin phosphatase (EC 3.1.3.2), encoded by k141_20_47. MetaNetX MNXR138861.
- ATP + Thiamin → AMP + H+ + Thiamine diphosphate in the cytosol. Thiamine diphosphokinase (EC 2.7.6.2), encoded by k141_55_39. MetaNetX MNXR138867.
- H2O + Thiamin → 4-Amino-5-hydroxymethyl-2-methylpyrimidine + 4-Methyl-5-(2-hydroxyethyl)-thiazole + H+ in the cytosol. Thiaminase (EC 3.5.99.2), no gene assigned. MetaNetX MNXR138876.